Pathway: Metabolic pathways - Diaphorobacter sp. HDW4A (part 10 of 10)
KEGG pathway dih01100
Organism: Diaphorobacter sp. HDW4A (Prokaryotes > Bacteria > Betaproteobacteria > Diaphorobacter)
Genes are placed on KEGG's reference pathway by orthology. The organism may not use every step.

[Further reactions]
UDPMurNAc(oyl-L-Ala-D-gamma-Glu-L-Lys-D-Ala-D-Ala) <=> MurAc(oyl-L-Ala-D-gamma-Glu-L-Lys-D-Ala-D-Ala)-diphospho-undecaprenol. UDPMurNAc(oyl-L-Ala-D-gamma-Glu-L-Lys-D-Ala-D-Ala) + di-trans,poly-cis-Undecaprenyl phosphate <=> UMP + MurAc(oyl-L-Ala-D-gamma-Glu-L-Lys-D-Ala-D-Ala)-diphospho-undecaprenol (R05629, EC 2.7.8.13). Catalysed by phospho-N-acetylmuramoyl-pentapeptide-transferase: G7047_27920.
MurAc(oyl-L-Ala-D-gamma-Glu-L-Lys-D-Ala-D-Ala)-diphospho-undecaprenol <=> Undecaprenyl-diphospho-N-acetylmuramoyl-(N-acetylglucosamine)-L-alanyl-gamma-D-glutamyl-L-lysyl-D-alanyl-D-alanine. MurAc(oyl-L-Ala-D-gamma-Glu-L-Lys-D-Ala-D-Ala)-diphospho-undecaprenol + UDP-N-acetyl-alpha-D-glucosamine <=> Undecaprenyl-diphospho-N-acetylmuramoyl-(N-acetylglucosamine)-L-alanyl-gamma-D-glutamyl-L-lysyl-D-alanyl-D-alanine + UDP (R05662, EC 2.4.1.227). Catalysed by UDP-N-acetylglucosamine--N-acetylmuramyl-(pentapeptide) pyrophosphoryl-undecaprenol N-acetylglucosamine transferase: murG.
XTP <=> Xanthosine 5'-phosphate. XTP + H2O <=> Xanthosine 5'-phosphate + Diphosphate (R02720, EC 3.6.1.66). Catalysed by XTP/dITP diphosphohydrolase: rdgB.
Pantetheine <=> Pantetheine 4'-phosphate. ATP + Pantetheine <=> ADP + Pantetheine 4'-phosphate (R02971, EC 2.7.1.33). Catalysed by type I pantothenate kinase: G7047_07315; type III pantothenate kinase: G7047_19585.
Vinylacetyl-CoA <=> Crotonoyl-CoA (R03031, EC 5.3.3.3). Catalysed by 4-hydroxybutyryl-CoA dehydratase / vinylacetyl-CoA-Delta-isomerase: G7047_12160.
UDP-N-acetylmuramoyl-L-alanine <=> UDP-N-acetylmuramate. ATP + UDP-N-acetylmuramate + L-Alanine <=> ADP + Orthophosphate + UDP-N-acetylmuramoyl-L-alanine (R03193, EC 6.3.2.8). Catalysed by UDP-N-acetylmuramate--alanine ligase: G7047_27940.
4-Trimethylammoniobutanal <=> 4-Trimethylammoniobutanoate. 4-Trimethylammoniobutanal + NAD+ + H2O <=> 4-Trimethylammoniobutanoate + NADH + H+ (R03283, EC 1.2.1.3). Catalysed by aldehyde dehydrogenase (NAD+): G7047_10245, G7047_13095, G7047_23055.
3-Hydroxyphenylacetate <=> 3,4-Dihydroxyphenylacetate. 3-Hydroxyphenylacetate + Oxygen + NADH + H+ <=> 3,4-Dihydroxyphenylacetate + NAD+ + H2O (R03299, EC 1.14.14.9). Catalysed by 4-hydroxyphenylacetate 3-monooxygenase: G7047_27660.
2-Carboxy-2,5-dihydro-5-oxofuran-2-acetate <=> 3-Carboxy-cis,cis-muconate (R03307, EC 5.5.1.2). Catalysed by 3-carboxy-cis,cis-muconate cycloisomerase: G7047_29140.
3-(2,3-Dihydroxyphenyl)propanoate <=> 2-Hydroxy-6-oxonona-2,4-diene-1,9-dioate. 3-(2,3-Dihydroxyphenyl)propanoate + Oxygen <=> 2-Hydroxy-6-oxonona-2,4-diene-1,9-dioate (R04376, EC 1.13.11.16). Catalysed by 2,3-dihydroxyphenylpropionate 1,2-dioxygenase: G7047_03385.
2-Carboxy-2,5-dihydro-5-oxofuran-2-acetate <=> 2-Oxo-2,3-dihydrofuran-5-acetate. 2-Carboxy-2,5-dihydro-5-oxofuran-2-acetate <=> 2-Oxo-2,3-dihydrofuran-5-acetate + CO2 (R03470, EC 4.1.1.44). Catalysed by 4-carboxymuconolactone decarboxylase: G7047_08635, G7047_29145.
2',3'-Cyclic AMP <=> 3'-AMP. 2',3'-Cyclic AMP + H2O <=> 3'-AMP (R03537, EC 3.1.4.16). Catalysed by 2',3'-cyclic-nucleotide 2'-phosphodiesterase / 3'-nucleotidase: G7047_00155.
3'-AMP <=> Adenosine. 3'-AMP + H2O <=> Adenosine + Orthophosphate (R01562, EC 3.1.3.6). Catalysed by 2',3'-cyclic-nucleotide 2'-phosphodiesterase / 3'-nucleotidase: G7047_00155; 5'/3'-nucleotidase: surE.
2',3'-Cyclic UMP <=> 3'-UMP. 2',3'-Cyclic UMP + H2O <=> 3'-UMP (R03538, EC 3.1.4.16). Catalysed by 2',3'-cyclic-nucleotide 2'-phosphodiesterase / 3'-nucleotidase: G7047_00155.
3'-UMP <=> Uridine. 3'-UMP + H2O <=> Uridine + Orthophosphate (R01877, EC 3.1.3.6). Catalysed by 2',3'-cyclic-nucleotide 2'-phosphodiesterase / 3'-nucleotidase: G7047_00155; 5'/3'-nucleotidase: surE.
Carbamate <=> Carbamoyl phosphate. ATP + Carbamate <=> ADP + Carbamoyl phosphate (R01395, EC 6.3.5.5). Catalysed by carbamoyl-phosphate synthase large subunit: carB; carbamoyl-phosphate synthase small subunit: carA.
L-Selenocysteine <=> L-Alanine + Hydrogen selenide. L-Selenocysteine + Reduced acceptor <=> Hydrogen selenide + L-Alanine + Acceptor (R03599, EC 4.4.1.16). Catalysed by cysteine desulfurase / selenocysteine lyase: sufS (G7047_17830).
Hydrogen selenide <=> Selenophosphoric acid. ATP + Hydrogen selenide + H2O <=> AMP + Selenophosphoric acid + Orthophosphate (R03595, EC 2.7.9.3). Catalysed by selenide, water dikinase: selD (G7047_29200).
Selenophosphoric acid <=> L-Selenocysteinyl-tRNA(Sec). L-Seryl-tRNA(Sec) + Selenophosphoric acid <=> L-Selenocysteinyl-tRNA(Sec) + Orthophosphate (R08219, EC 2.9.1.1). Catalysed by L-seryl-tRNA(Ser) seleniumtransferase: G7047_00110.
Linoleate <=> Phosphatidylcholine. Phosphatidylcholine + H2O <=> 1-Acyl-sn-glycero-3-phosphocholine + Linoleate (R07064, EC 3.1.1.4). Catalysed by phospholipase A1/A2: G7047_27145.
Glutaminyl-tRNA <=> L-Glutamine. ATP + L-Glutamine + tRNA(Gln) <=> AMP + Diphosphate + Glutaminyl-tRNA (R03652, EC 6.1.1.18). Catalysed by glutaminyl-tRNA synthetase: G7047_04315, G7047_22215.
Phylloquinone <=> Phylloquinol. Phylloquinone + NADH + H+ <=> Phylloquinol + NAD+ (R03816, EC 1.6.5.2). Catalysed by NAD(P)H dehydrogenase (quinone): wrbA.
Glutaminyl-tRNA <=> L-Glutamyl-tRNA(Gln). Glutaminyl-tRNA + L-Glutamate + Orthophosphate + ADP <=> L-Glutamyl-tRNA(Gln) + L-Glutamine + ATP + H2O (R03905, EC 6.3.5.7). Catalysed by aspartyl-tRNA(Asn)/glutamyl-tRNA(Gln) amidotransferase subunit A: G7047_03175, G7047_16855, gatA (G7047_21745); aspartyl-tRNA(Asn)/glutamyl-tRNA(Gln) amidotransferase subunit B: gatB (G7047_21750); aspartyl-tRNA(Asn)/glutamyl-tRNA(Gln) amidotransferase subunit C: gatC (G7047_21740).
2',3'-Cyclic CMP <=> 3'-CMP. 2',3'-Cyclic CMP + H2O <=> 3'-CMP (R03929, EC 3.1.4.16). Catalysed by 2',3'-cyclic-nucleotide 2'-phosphodiesterase / 3'-nucleotidase: G7047_00155.
3'-CMP <=> Cytidine. 3'-CMP + H2O <=> Cytidine + Orthophosphate (R02370, EC 3.1.3.6). Catalysed by 2',3'-cyclic-nucleotide 2'-phosphodiesterase / 3'-nucleotidase: G7047_00155; 5'/3'-nucleotidase: surE.
Chloranil <=> Tetrachlorohydroquinone. Tetrachlorohydroquinone + NAD+ <=> Chloranil + NADH + H+ (R11585, EC 1.1.1.404). Catalysed by tetrachlorobenzoquinone reductase: G7047_06755.
2-Hydroxyglutarate <=> 2-Hydroxyglutaryl-CoA. Acetyl-CoA + 2-Hydroxyglutarate <=> Acetate + 2-Hydroxyglutaryl-CoA (R04000, EC 2.8.3.12). Catalysed by glutaconate CoA-transferase, subunit B: G7047_10905.
3-Hydroxyisovaleryl-CoA <=> 3-Methylcrotonyl-CoA. 3-Hydroxyisovaleryl-CoA <=> 3-Methylcrotonyl-CoA + H2O (R04137, EC 4.2.1.17). Catalysed by enoyl-CoA hydratase: G7047_08445, G7047_28230.
2-Aminoethylphosphonate <=> Phosphonoacetaldehyde. 2-Aminoethylphosphonate + Pyruvate <=> Phosphonoacetaldehyde + L-Alanine (R04152, EC 2.6.1.37). Catalysed by 2-aminoethylphosphonate-pyruvate transaminase: G7047_26130.
(2S,3S)-3-Hydroxy-2-methylbutanoyl-CoA <=> 2-Methylbut-2-enoyl-CoA. (2S,3S)-3-Hydroxy-2-methylbutanoyl-CoA <=> 2-Methylbut-2-enoyl-CoA + H2O (R04204, EC 4.2.1.17). Catalysed by enoyl-CoA hydratase: G7047_08445, G7047_28230.
2-Methylbut-2-enoyl-CoA <=> (S)-2-Methylbutanoyl-CoA. (S)-2-Methylbutanoyl-CoA + Acceptor <=> 2-Methylbut-2-enoyl-CoA + Reduced acceptor (R03172, EC 1.3.8.1, 1.3.8.7). Catalysed by butyryl-CoA dehydrogenase: G7047_04715, G7047_27435; acyl-CoA dehydrogenase: G7047_06180, G7047_06780, G7047_08590, G7047_09805, G7047_09870, G7047_10200, G7047_11115, G7047_11620, G7047_13165, G7047_14525, G7047_17890, G7047_19960, G7047_21110, G7047_21815, G7047_23805, G7047_23860, G7047_24170, G7047_27125.
2-Hydroxy-2-hydropyrone-4,6-dicarboxylate <=> 2-Pyrone-4,6-dicarboxylate. 2-Hydroxy-2-hydropyrone-4,6-dicarboxylate + NAD+ <=> 2-Pyrone-4,6-dicarboxylate + NADH + H+ (R04278, EC 1.1.1.312). Catalysed by 2-hydroxy-4-carboxymuconate semialdehyde hemiacetal dehydrogenase: G7047_27845.
2-Pyrone-4,6-dicarboxylate <=> (1E)-4-Oxobut-1-ene-1,2,4-tricarboxylate. 2-Pyrone-4,6-dicarboxylate + H2O <=> (1E)-4-Oxobut-1-ene-1,2,4-tricarboxylate (R04277, EC 3.1.1.57). Catalysed by 2-pyrone-4,6-dicarboxylate lactonase: G7047_27830.
2-Hydroxy-2-hydropyrone-4,6-dicarboxylate <=> 2-Pyrone-4,6-dicarboxylate. 2-Hydroxy-2-hydropyrone-4,6-dicarboxylate + NADP+ <=> 2-Pyrone-4,6-dicarboxylate + NADPH + H+ (R04279, EC 1.1.1.312). Catalysed by 2-hydroxy-4-carboxymuconate semialdehyde hemiacetal dehydrogenase: G7047_27845.
4-Carboxy-4-hydroxy-2-oxoadipate <=> (1E)-4-Oxobut-1-ene-1,2,4-tricarboxylate. 4-Carboxy-4-hydroxy-2-oxoadipate <=> (1E)-4-Oxobut-1-ene-1,2,4-tricarboxylate + H2O (R04478, EC 4.2.1.83). Catalysed by 4-oxalmesaconate hydratase: G7047_01830, G7047_04620, G7047_26550.
3-(3-Hydroxyphenyl)propanoic acid <=> 3-(2,3-Dihydroxyphenyl)propanoate. 3-(3-Hydroxyphenyl)propanoic acid + Oxygen + NADH + H+ <=> 3-(2,3-Dihydroxyphenyl)propanoate + H2O + NAD+ (R06786, EC 1.14.13.127). Catalysed by 3-(3-hydroxy-phenyl)propionate hydroxylase: G7047_03390, G7047_05500, G7047_05520, G7047_05535, G7047_06070, G7047_10645.
Phenylpropanoate <=> cis-3-(Carboxy-ethyl)-3,5-cyclo-hexadiene-1,2-diol. Phenylpropanoate + Oxygen + NADH + H+ <=> cis-3-(Carboxy-ethyl)-3,5-cyclo-hexadiene-1,2-diol + NAD+ (R06782, EC 1.14.12.19). Catalysed by 3-phenylpropionate/trans-cinnamate dioxygenase ferredoxin reductase component: G7047_02080; 3-phenylpropionate/trans-cinnamate dioxygenase subunit alpha: G7047_02060; 3-phenylpropionate/trans-cinnamate dioxygenase subunit beta: G7047_02065; 3-phenylpropionate/trans-cinnamate dioxygenase ferredoxin component: G7047_02070, G7047_07045.
cis-3-(Carboxy-ethyl)-3,5-cyclo-hexadiene-1,2-diol <=> 3-(2,3-Dihydroxyphenyl)propanoate. cis-3-(Carboxy-ethyl)-3,5-cyclo-hexadiene-1,2-diol + NAD+ <=> 3-(2,3-Dihydroxyphenyl)propanoate + NADH + H+ (R06784, EC 1.3.1.87). Catalysed by 2,3-dihydroxy-2,3-dihydrophenylpropionate dehydrogenase: hcaB.
5-Hydroxyindoleacetaldehyde <=> 5-Hydroxyindoleacetate. 5-Hydroxyindoleacetaldehyde + NAD+ + H2O <=> 5-Hydroxyindoleacetate + H+ + NADH (R04903, EC 1.2.1.3). Catalysed by aldehyde dehydrogenase (NAD+): G7047_10245, G7047_13095, G7047_23055.
L-Selenocystathionine <=> Selenohomocysteine. L-Selenocystathionine + H2O <=> Selenohomocysteine + Ammonia + Pyruvate (R04941, EC 4.4.1.13). Catalysed by cysteine-S-conjugate beta-lyase: G7047_12185.
Selenohomocysteine <=> L-Selenomethionine. Selenohomocysteine + 5-Methyltetrahydropteroyltri-L-glutamate <=> L-Selenomethionine + Tetrahydropteroyltri-L-glutamate (R09365, EC 2.1.1.13, 2.1.1.14). Catalysed by 5-methyltetrahydrofolate--homocysteine methyltransferase: G7047_24075, metH; 5-methyltetrahydropteroyltriglutamate--homocysteine methyltransferase: metE.
L-Selenomethionine <=> Selenomethionyl-tRNA(Met). ATP + L-Selenomethionine + tRNA(Met) <=> AMP + Diphosphate + Selenomethionyl-tRNA(Met) (R04773, EC 6.1.1.10). Catalysed by methionyl-tRNA synthetase: metG (G7047_29155).
2',3'-Cyclic GMP <=> Guanosine 3'-phosphate. 2',3'-Cyclic GMP + H2O <=> Guanosine 3'-phosphate (R05135, EC 3.1.4.16). Catalysed by 2',3'-cyclic-nucleotide 2'-phosphodiesterase / 3'-nucleotidase: G7047_00155.
Guanosine 3'-phosphate <=> Guanosine. Guanosine 3'-phosphate + H2O <=> Guanosine + Orthophosphate (R02148, EC 3.1.3.6). Catalysed by 2',3'-cyclic-nucleotide 2'-phosphodiesterase / 3'-nucleotidase: G7047_00155; 5'/3'-nucleotidase: surE.
trans-3-Chloroacrylic acid <=> trans-3-Chloroallyl aldehyde. trans-3-Chloroallyl aldehyde + H2O <=> trans-3-Chloroacrylic acid + 2 H+ (R05237, EC 1.2.1.3). Catalysed by aldehyde dehydrogenase (NAD+): G7047_10245, G7047_13095, G7047_23055.
trans-3-Chloroallyl aldehyde <=> trans-3-Chloro-2-propene-1-ol. trans-3-Chloro-2-propene-1-ol + NAD+ <=> trans-3-Chloroallyl aldehyde + NADH + H+ (R05233, EC 1.1.1.1). Catalysed by S-(hydroxymethyl)glutathione dehydrogenase / alcohol dehydrogenase: G7047_03955, G7047_29490; alcohol dehydrogenase, propanol-preferring: adhP.
trans-3-Chloro-2-propene-1-ol <=> trans-1,3-Dichloropropene. trans-1,3-Dichloropropene + H2O <=> trans-3-Chloro-2-propene-1-ol + Hydrochloric acid (R05367, EC 3.8.1.5). Catalysed by haloalkane dehalogenase: tadA (G7047_12265).
cis-3-Chloroacrylic acid <=> cis-3-Chloroallyl aldehyde. cis-3-Chloroallyl aldehyde + H2O <=> cis-3-Chloroacrylic acid + 2 H+ (R05238, EC 1.2.1.3). Catalysed by aldehyde dehydrogenase (NAD+): G7047_10245, G7047_13095, G7047_23055.
cis-3-Chloroallyl aldehyde <=> cis-3-Chloro-2-propene-1-ol. cis-3-Chloro-2-propene-1-ol + NAD+ <=> cis-3-Chloroallyl aldehyde + NADH + H+ (R05234, EC 1.1.1.1). Catalysed by S-(hydroxymethyl)glutathione dehydrogenase / alcohol dehydrogenase: G7047_03955, G7047_29490; alcohol dehydrogenase, propanol-preferring: adhP.
cis-3-Chloro-2-propene-1-ol <=> cis-1,3-Dichloropropene. cis-1,3-Dichloropropene + H2O <=> cis-3-Chloro-2-propene-1-ol + Hydrochloric acid (R05368, EC 3.8.1.5). Catalysed by haloalkane dehalogenase: tadA.
Chloroacetic acid <=> Chloroacetaldehyde. Chloroacetaldehyde + NAD+ + H2O <=> Chloroacetic acid + NADH + H+ (R05286, EC 1.2.1.3). Catalysed by aldehyde dehydrogenase (NAD+): G7047_10245, G7047_13095, G7047_23055.
2-Chloroethanol <=> 1,2-Dichloroethane. 1,2-Dichloroethane + H2O <=> 2-Chloroethanol + Hydrochloric acid (R05284, EC 3.8.1.5). Catalysed by haloalkane dehalogenase: tadA.
Chloroacetic acid <=> Glycolate. Chloroacetic acid + H2O <=> Glycolate + Hydrochloric acid (R05287, EC 3.8.1.3). Catalysed by haloacetate dehalogenase: G7047_11715.
Adipyl-CoA <=> 5-Carboxy-2-pentenoyl-CoA. Adipyl-CoA + FAD <=> 5-Carboxy-2-pentenoyl-CoA + FADH2 (R06943, EC 1.3.99.-). Catalysed by acyl-CoA dehydrogenase: G7047_10360, G7047_15435.
2-Chloromaleylacetate <=> 2-Maleylacetate. 2-Chloromaleylacetate + NADH <=> 2-Maleylacetate + NAD+ + Cl- (R05355, EC 1.3.1.32). Catalysed by maleylacetate reductase: G7047_09835, G7047_13085.
cis-2-Chloro-4-carboxymethylenebut-2-en-1,4-olide <=> 2-Chloromaleylacetate. cis-2-Chloro-4-carboxymethylenebut-2-en-1,4-olide + H2O <=> 2-Chloromaleylacetate (R05511, EC 3.1.1.45). Catalysed by carboxymethylenebutenolidase: G7047_00970, G7047_21535.
4-Chlorocatechol <=> 5-Chloro-2-hydroxymuconic semialdehyde. 4-Chlorocatechol + Oxygen <=> 5-Chloro-2-hydroxymuconic semialdehyde (R05406, EC 1.13.11.2). Catalysed by catechol 2,3-dioxygenase: G7047_01695.
Cobalt-precorrin 3 <=> Cobalt-precorrin 4. Cobalt-precorrin 3 + S-Adenosyl-L-methionine <=> Cobalt-precorrin 4 + S-Adenosyl-L-homocysteine (R05809, EC 2.1.1.131). Catalysed by precorrin-3B C17-methyltransferase / cobalt-factor III methyltransferase: cobJ.
Phenanthrene-3,4-diol <=> 2-Hydroxy-2H-benzo[h]chromene-2-carboxylate. Phenanthrene-3,4-diol + Oxygen <=> 2-Hydroxy-2H-benzo[h]chromene-2-carboxylate (R05650, EC 1.13.11.-). Catalysed by extradiol dioxygenase: G7047_06680.
(R,R)-Tartaric acid <=> 2-Hydroxy-3-oxosuccinate. (R,R)-Tartaric acid + NAD+ <=> 2-Hydroxy-3-oxosuccinate + NADH + H+ (R06180, EC 1.1.1.93). Catalysed by tartrate dehydrogenase/decarboxylase / D-malate dehydrogenase: G7047_14850.
4'-Hydroxyacetophenone <=> 4-Hydroxyphenyl acetate. 4'-Hydroxyacetophenone + NADPH + H+ + Oxygen <=> 4-Hydroxyphenyl acetate + NADP+ + H2O (R06892, EC 1.14.13.84). Catalysed by 4-hydroxyacetophenone monooxygenase: G7047_24405.
1-(1-Alkenyl)-sn-glycero-3-phosphoethanolamine <=> O-1-Alk-1-enyl-2-acyl-sn-glycero-3-phosphoethanolamine. O-1-Alk-1-enyl-2-acyl-sn-glycero-3-phosphoethanolamine + H2O <=> 1-(1-Alkenyl)-sn-glycero-3-phosphoethanolamine + Carboxylate (R07379, EC 3.1.1.4). Catalysed by phospholipase A1/A2: G7047_27145.
2-Fluorobenzoate <=> 2-Fluorocyclohexadiene-cis,cis-1,2-diol-1-carboxylate. 2-Fluorobenzoate + NADH + H+ + Oxygen <=> 2-Fluorocyclohexadiene-cis,cis-1,2-diol-1-carboxylate + NAD+ (R08100, EC 1.14.12.10). Catalysed by benzoate/toluate 1,2-dioxygenase subunit alpha: G7047_12835; benzoate/toluate 1,2-dioxygenase subunit beta: benB; benzoate/toluate 1,2-dioxygenase reductase component: G7047_12825.
3-Fluorobenzoate <=> 5-Fluorocyclohexadiene-cis,cis-1,2-diol-1-carboxylate. 3-Fluorobenzoate + NADH + H+ + Oxygen <=> 5-Fluorocyclohexadiene-cis,cis-1,2-diol-1-carboxylate + NAD+ (R08109, EC 1.14.12.10). Catalysed by benzoate/toluate 1,2-dioxygenase subunit alpha: G7047_12835; benzoate/toluate 1,2-dioxygenase subunit beta: benB; benzoate/toluate 1,2-dioxygenase reductase component: G7047_12825.
5-Fluorocyclohexadiene-cis,cis-1,2-diol-1-carboxylate <=> 4-Fluorocatechol. 5-Fluorocyclohexadiene-cis,cis-1,2-diol-1-carboxylate + NAD+ <=> 4-Fluorocatechol + NADH + CO2 + H+ (R08112, EC 1.3.1.25). Catalysed by dihydroxycyclohexadiene carboxylate dehydrogenase: G7047_12820.
4-Fluorocatechol <=> 3-Fluoro-cis,cis-muconate. 4-Fluorocatechol + Oxygen <=> 3-Fluoro-cis,cis-muconate (R08115, EC 1.13.11.1). Catalysed by catechol 1,2-dioxygenase: catA.
3-Fluoro-cis,cis-muconate <=> 4-Fluoromuconolactone (R08116, EC 5.5.1.1). Catalysed by muconate cycloisomerase: G7047_12845, G7047_24370.
4-Fluoromuconolactone <=> 2-Maleylacetate. 4-Fluoromuconolactone + H2O <=> 2-Maleylacetate + Hydrofluoric acid (R08121, EC 3.1.1.45). Catalysed by carboxymethylenebutenolidase: G7047_00970, G7047_21535.
4-Fluorobenzoate <=> 4-Fluorocyclohexadiene-cis,cis-1,2-diol-1-carboxylate. 4-Fluorobenzoate + NADH + H+ + Oxygen <=> 4-Fluorocyclohexadiene-cis,cis-1,2-diol-1-carboxylate + NAD+ (R08110, EC 1.14.12.10). Catalysed by benzoate/toluate 1,2-dioxygenase subunit alpha: G7047_12835; benzoate/toluate 1,2-dioxygenase subunit beta: benB; benzoate/toluate 1,2-dioxygenase reductase component: G7047_12825.
4-Fluorocyclohexadiene-cis,cis-1,2-diol-1-carboxylate <=> 4-Fluorocatechol. 4-Fluorocyclohexadiene-cis,cis-1,2-diol-1-carboxylate + NAD+ <=> 4-Fluorocatechol + NADH + CO2 + H+ (R08113, EC 1.3.1.25). Catalysed by dihydroxycyclohexadiene carboxylate dehydrogenase: G7047_12820.
Ethanol <=> Acetaldehyde. Ethanol + Ubiquinone <=> Acetaldehyde + Ubiquinol (R09479, EC 1.1.5.5). Catalysed by alcohol dehydrogenase (quinone), cytochrome c subunit: G7047_10335.
Biotin sulfoxide <=> Biotin. Biotin sulfoxide + NADPH + H+ <=> Biotin + NADP+ + H2O (R10127, EC 1.-.-.-). Catalysed by biotin/methionine sulfoxide reductase: G7047_24895.
(S)-2-Aminobutanoate <=> 2-Oxobutanoate. (S)-2-Aminobutanoate + 2-Oxoglutarate <=> 2-Oxobutanoate + L-Glutamate (R10991, EC 2.6.1.42). Catalysed by branched-chain amino acid aminotransferase: G7047_25060.
(S)-2-Aminobutanoate <=> gamma-L-Glutamyl-L-2-aminobutyrate. ATP + L-Glutamate + (S)-2-Aminobutanoate <=> ADP + Orthophosphate + gamma-L-Glutamyl-L-2-aminobutyrate (R10993, EC 6.3.2.2). Catalysed by glutamate---cysteine ligase: G7047_04190, gshA.
gamma-L-Glutamyl-L-2-aminobutyrate <=> Ophthalmate. ATP + gamma-L-Glutamyl-L-2-aminobutyrate + Glycine <=> ADP + Orthophosphate + Ophthalmate (R10994, EC 6.3.2.3). Catalysed by glutathione synthase: gshB.
H. pylori KDO2-lipid IVA <=> Stearoyl-KDO2-lipid IVA. Octadecanoyl-[acyl-carrier protein] + H. pylori KDO2-lipid IVA <=> Stearoyl-KDO2-lipid IVA + Acyl-carrier protein (R12193, EC 2.3.1.-). Catalysed by Kdo2-lipid IVA lauroyltransferase/acyltransferase: G7047_18205, G7047_18210.
Acyl-[acyl-carrier protein] <=> Acyl phosphate. Acyl-[acyl-carrier protein] + Orthophosphate <=> Acyl phosphate + Acyl-carrier protein (R12240, EC 2.3.1.274). Catalysed by phosphate acyltransferase: plsX (G7047_01145).
Acyl-[acyl-carrier protein] + Malonyl-[acyl-carrier protein] <=> 3-Oxoacyl-[acyl-carrier protein] + CO2 + Acyl-carrier protein (R02768, EC 2.3.1.179, 2.3.1.41). Catalysed by 3-oxoacyl-[acyl-carrier-protein] synthase I: G7047_13250, G7047_14430, fabB, G7047_24270; 3-oxoacyl-[acyl-carrier-protein] synthase II: fabF, G7047_14415.
1,3,4,6-Tetrachloro-1,4-cyclohexadiene + H2O <=> 2,4,5-Trichloro-2,5-cyclohexadiene-1-ol + Hydrochloric acid (R05369, EC 3.8.1.5). Catalysed by haloalkane dehalogenase: tadA.
2,4,5-Trichloro-2,5-cyclohexadiene-1-ol + H2O <=> 2,5-Dichloro-2,5-cyclohexadiene-1,4-diol + Hydrochloric acid (R05370, EC 3.8.1.5). Catalysed by haloalkane dehalogenase: tadA.
Magnesium protoporphyrin monomethyl ester + S-Adenosyl-L-methionine + H2O <=> 13(1)-Hydroxy-magnesium-protoporphyrin IX 13-monomethyl ester + 5'-Deoxyadenosine + L-Methionine (R06268, EC 1.21.98.3). Catalysed by anaerobic magnesium-protoporphyrin IX monomethyl ester cyclase: bchE (G7047_15210).
13(1)-Hydroxy-magnesium-protoporphyrin IX 13-monomethyl ester + S-Adenosyl-L-methionine <=> 13(1)-Oxo-magnesium-protoporphyrin IX 13-monomethyl ester + 5'-Deoxyadenosine + L-Methionine (R06269, EC 1.21.98.3). Catalysed by anaerobic magnesium-protoporphyrin IX monomethyl ester cyclase: bchE.
13(1)-Oxo-magnesium-protoporphyrin IX 13-monomethyl ester + S-Adenosyl-L-methionine <=> Divinylprotochlorophyllide + 5'-Deoxyadenosine + L-Methionine (R06270, EC 1.21.98.3). Catalysed by anaerobic magnesium-protoporphyrin IX monomethyl ester cyclase: bchE.

[Other genes on the map]
ccoN (G7047_03460): cytochrome-c oxidase, cbb3-type subunit I [K00404; EC 7.1.1.9]
ccoO (G7047_03465): cytochrome-c oxidase, cbb3-type subunit II [K00405]
ccoP (G7047_03475): cytochrome-c oxidase, cbb3-type subunit III [K00406]
G7047_03470: CcoQ/FixQ family Cbb3-type cytochrome c oxidase assembly chaperone [K00407]
petA (G7047_17290): ubiquinol-cytochrome c reductase iron-sulfur subunit [K00411; EC 7.1.1.8]
G7047_17285: cytochrome bc complex cytochrome b subunit [K00412]
G7047_17280: cytochrome c1 [K00413]
cydX (G7047_03930): cytochrome bd-I oxidase subunit CydX [K00424; EC 7.1.1.7]
G7047_17670: acyl-CoA desaturase [K00507; EC 1.14.19.1]
atpB (G7047_21300): F0F1 ATP synthase subunit A [K02108]
G7047_21290: F0F1 ATP synthase subunit B [K02109]
atpE (G7047_21295): F0F1 ATP synthase subunit C [K02110]
G7047_21280: F0F1 ATP synthase subunit alpha [K02111; EC 7.1.2.2, 7.2.2.1]
atpD (G7047_21270): F0F1 ATP synthase subunit beta [K02112; EC 7.1.2.2, 7.2.2.1]
G7047_21285: F0F1 ATP synthase subunit delta [K02113]
G7047_21265: F0F1 ATP synthase subunit epsilon [K02114]
atpG (G7047_21275): F0F1 ATP synthase subunit gamma [K02115]
G7047_28710: cytochrome c oxidase assembly protein [K02258]
ctaD (G7047_28705): cytochrome c oxidase subunit I [K02274; EC 7.1.1.9]
coxB (G7047_28700): cytochrome c oxidase subunit II [K02275; EC 7.1.1.9]
G7047_28720: cytochrome c oxidase subunit 3 [K02276; EC 7.1.1.9]
cyoC (G7047_04115): cytochrome o ubiquinol oxidase subunit III [K02299]
cyoD (G7047_04110): cytochrome o ubiquinol oxidase subunit IV [K02300]
G7047_04180: 2Fe-2S iron-sulfur cluster binding domain-containing protein [K02639]
G7047_25070: O-antigen ligase family protein [K02847; EC 2.4.99.26]
G7047_27905: penicillin-binding protein 2 [K03587; EC 3.4.16.4]
mtgA (G7047_28045): monofunctional biosynthetic peptidoglycan transglycosylase [K03814; EC 2.4.99.28]
G7047_09360: FAD-dependent oxidoreductase [K03885; EC 1.6.5.9]
G7047_29470: NAD(P)/FAD-dependent oxidoreductase [K03885; EC 1.6.5.9]
G7047_09250: penicillin-binding protein [K05366; EC 2.4.99.28, 3.4.16.4]
G7047_18160: penicillin-binding protein 1A [K05366; EC 2.4.99.28, 3.4.16.4]
pbpC (G7047_01030): penicillin-binding protein 1C [K05367; EC 2.4.99.28]
pbpC (G7047_26795): penicillin-binding protein 1C [K05367; EC 2.4.99.28]
mrdA (G7047_21720): penicillin-binding protein 2 [K05515; EC 3.4.16.4]
G7047_21480: D-alanyl-D-alanine carboxypeptidase [K07258; EC 3.4.16.4]
dacB (G7047_26660): D-alanyl-D-alanine carboxypeptidase/D-alanyl-D-alanine-endopeptidase [K07259; EC 3.4.16.4, 3.4.21.-]
G7047_03320: c-type cytochrome [K08738]
G7047_06240: c-type cytochrome [K08738]
G7047_23585: cytochrome C [K08738]
G7047_28345: c-type cytochrome [K08738]
G7047_02580: lysine N(6)-hydroxylase/L-ornithine N(5)-oxygenase family protein [K10531; EC 1.14.13.195, 1.14.13.196]
G7047_01420: sterol-binding protein [K24843]

[Modules complete in this genome]
Valine/isoleucine biosynthesis, pyruvate => valine / 2-oxobutanoate => isoleucine (M00019)
Serine biosynthesis, glycerate-3P => serine (M00020)
Cysteine biosynthesis, serine => cysteine (M00021)
Shikimate pathway, phosphoenolpyruvate + erythrose-4P => chorismate (M00022)
Tryptophan biosynthesis, chorismate => tryptophan (M00023)
Phenylalanine biosynthesis, chorismate => phenylpyruvate => phenylalanine (M00024)
Tyrosine biosynthesis, chorismate => HPP => tyrosine (M00025)
Riboflavin biosynthesis, plants and bacteria, GTP => riboflavin/FMN/FAD (M00125)
Tetrahydrofolate biosynthesis, GTP => THF (M00126)
Fumarate reductase, prokaryotes (M00150)
Histidine biosynthesis, PRPP => histidine (M00026)
Ornithine biosynthesis, glutamate => ornithine (M00028)
Pyrimidine degradation, uracil => beta-alanine, thymine => 3-aminoisobutanoate (M00046)
De novo purine biosynthesis, PRPP + glutamine => IMP (M00048)
Adenine ribonucleotide biosynthesis, IMP => ADP,ATP (M00049)
Guanine ribonucleotide biosynthesis, IMP => GDP,GTP (M00050)
Pyrimidine ribonucleotide biosynthesis, UMP => UDP/UTP,CDP/CTP (M00052)
Cytochrome c oxidase, cbb3-type (M00156)
Deoxyribonucleotide biosynthesis, ADP/GDP/CDP/UDP => dATP/dGTP/dCTP/dUTP (M00053)
beta-Oxidation, acyl-CoA synthesis (M00086)
CMP-KDO biosynthesis, ribulose-5P => CMP-KDO (M00063)
Cytochrome bd ubiquinol oxidase (M00153)
Tyrosine degradation, tyrosine => homogentisate (M00044)
NADH:quinone oxidoreductase, prokaryotes (M00144)
Succinate dehydrogenase, prokaryotes (M00149)
Citrate cycle, first carbon oxidation, oxaloacetate => 2-oxoglutarate (M00010)
Citrate cycle, second carbon oxidation, 2-oxoglutarate => oxaloacetate (M00011)
Glyoxylate cycle (M00012)
Glycolysis, core module involving three-carbon compounds (M00002)
Gluconeogenesis, oxaloacetate => fructose-6P (M00003)
PRPP biosynthesis, ribose-5P => PRPP (M00005)
Glycolysis (Embden-Meyerhof pathway), glucose => pyruvate (M00001)
Glutathione biosynthesis, glutamate => glutathione (M00118)
Pantothenate biosynthesis, valine/L-aspartate => pantothenate (M00119)
Pentose phosphate pathway, non-oxidative phase, fructose-6P => ribose-5P (M00007)
Entner-Doudoroff pathway, glucose-6P => glyceraldehyde-3P + pyruvate (M00008)
Citrate cycle (TCA cycle, Krebs cycle) (M00009)
Proline biosynthesis, glutamate => proline (M00015)
Lysine biosynthesis, succinyl-DAP pathway, aspartate => lysine (M00016)
Threonine biosynthesis, aspartate => homoserine => threonine (M00018)
Coenzyme A biosynthesis, pantothenate => CoA (M00120)
Heme biosynthesis, plants and bacteria, glutamate => heme (M00121)
Cobalamin biosynthesis, cobyrinate a,c-diamide => cobalamin (M00122)
Assimilatory sulfate reduction, sulfate => H2S (M00176)
Denitrification, nitrate => nitrogen (M00529)
Trans-cinnamate degradation, trans-cinnamate => acetyl-CoA (M00545)
Cytochrome bc1 complex respiratory unit (M00151)
Cytochrome c oxidase, prokaryotes (M00155)
Benzene degradation, benzene => catechol (M00548)
Glycine cleavage system (M00621)
Cytochrome o ubiquinol oxidase (M00417)
Assimilatory nitrate reduction, nitrate => ammonia (M00531)
Benzoate degradation, benzoate => catechol / methylbenzoate => methylcatechol (M00551)
Sulfur oxidation, SOX system, thiosulfate => sulfate (M00595)
Catechol ortho-cleavage, catechol => 3-oxoadipate (M00568)
Isoleucine biosynthesis, threonine => 2-oxobutanoate => isoleucine (M00570)
Catechol meta-cleavage, catechol => acetyl-CoA / 4-methylcatechol => propanoyl-CoA (M00569)
F-type ATPase, prokaryotes and chloroplasts (M00157)
Phosphate acetyltransferase-acetate kinase pathway, acetyl-CoA => acetate (M00579)
Leucine biosynthesis, 2-oxoisovalerate => 2-oxoisocaproate (M00432)
Fatty acid biosynthesis, initiation (M00082)
Fatty acid biosynthesis, elongation (M00083)
CAM (Crassulacean acid metabolism), dark (M00168)
Pyruvate oxidation, pyruvate => acetyl-CoA (M00307)
beta-Oxidation (M00087)
Phosphatidylethanolamine (PE) biosynthesis, PA => PS => PE (M00093)
Arginine biosynthesis, ornithine => arginine (M00844)
dTDP-L-Rha biosynthesis, Glc-1P => dTDP-L-Rha (M00793)
Lipoic acid biosynthesis, plants and bacteria, octanoyl-ACP => dihydrolipoyl-E2/H (M00881)
Molybdenum cofactor biosynthesis, GTP => molybdenum cofactor (M00880)
Pyrimidine deoxyribonucleotide biosynthesis, UDP => dTTP (M00938)
Proline degradation, proline => glutamate (M00970)
Guanine ribonucleotide degradation, GMP => Urate (M00959)
Cobalamin biosynthesis, aerobic, uroporphyrinogen III => precorrin 2 => cobyrinate a,c-diamide (M00925)
UDP-GlcNAc biosynthesis, prokaryotes, Fru-6P => UDP-GlcNAc (M00909)
Adenine ribonucleotide degradation, AMP => Urate (M00958)
UDP-MurNAc biosynthesis, Fru-6P => UDP-MurNAc (M00995)
GDP-D-Rha4N biosynthesis, Fru-6P => GDP-D-Rha4N (M01006)
UDP-MurNAc biosynthesis, anhMurNAc => UDP-MurNAc (M00996)
Sulfide oxidation, sulfide => sulfur (M00985)
Methylcitrate cycle (M00982)
GDP-Man biosynthesis, Fru-6P => GDP-Man (M01000)
GDP-6-deoxy-Tal biosynthesis, GDP-Man => GDP-6-deoxy-Tal (M01019)

[Related pathways]
Glycolysis / Gluconeogenesis; Citrate cycle (TCA cycle); Pentose phosphate pathway; Pentose and glucuronate interconversions; Fructose and mannose metabolism; Galactose metabolism; Ascorbate and aldarate metabolism; Fatty acid biosynthesis; Fatty acid degradation; Secondary bile acid biosynthesis; Ubiquinone and other terpenoid-quinone biosynthesis; Oxidative phosphorylation; Arginine biosynthesis; Purine metabolism; Pyrimidine metabolism; Alanine, aspartate and glutamate metabolism; Glycine, serine and threonine metabolism; Monobactam biosynthesis; Cysteine and methionine metabolism; Valine, leucine and isoleucine degradation; Valine, leucine and isoleucine biosynthesis; Lysine biosynthesis; Lysine degradation; Penicillin and cephalosporin biosynthesis; Arginine and proline metabolism; Carbapenem biosynthesis; Histidine metabolism; Tyrosine metabolism; Phenylalanine metabolism; Chlorocyclohexane and chlorobenzene degradation; Benzoate degradation; Fluorobenzoate degradation; Tryptophan metabolism; Phenylalanine, tyrosine and tryptophan biosynthesis; Novobiocin biosynthesis; beta-Alanine metabolism; Taurine and hypotaurine metabolism; Phosphonate and phosphinate metabolism; Selenocompound metabolism; Cyanoamino acid metabolism; D-Amino acid metabolism; Glutathione metabolism; Starch and sucrose metabolism; Amino sugar and nucleotide sugar metabolism; Streptomycin biosynthesis; Polyketide sugar unit biosynthesis; Acarbose and validamycin biosynthesis; Lipopolysaccharide biosynthesis; O-Antigen nucleotide sugar biosynthesis; Exopolysaccharide biosynthesis; Peptidoglycan biosynthesis; Teichoic acid biosynthesis; Glycerolipid metabolism; Inositol phosphate metabolism; Glycerophospholipid metabolism; Ether lipid metabolism; alpha-Linolenic acid metabolism; Pyruvate metabolism; Dioxin degradation; Xylene degradation; Toluene degradation; Polycyclic aromatic hydrocarbon degradation; Chloroalkane and chloroalkene degradation; Naphthalene degradation; Aminobenzoate degradation; Glyoxylate and dicarboxylate metabolism; Nitrotoluene degradation; Propanoate metabolism; Ethylbenzene degradation; Styrene degradation; Butanoate metabolism; C5-Branched dibasic acid metabolism; One carbon pool by folate; Methane metabolism; Thiamine metabolism; Riboflavin metabolism; Vitamin B6 metabolism; Nicotinate and nicotinamide metabolism; Pantothenate and CoA biosynthesis; Biotin metabolism; Lipoic acid metabolism; Folate biosynthesis; Porphyrin metabolism; Terpenoid backbone biosynthesis; Carotenoid biosynthesis; Pinene, camphor and geraniol degradation; Nitrogen metabolism; Sulfur metabolism; Caprolactam degradation; Steroid degradation; Biosynthesis of various alkaloids; Biosynthesis of various plant secondary metabolites; Biosynthesis of unsaturated fatty acids; Biosynthesis of vancomycin group antibiotics
